EMBL GEMs Nosocomiicoccus massiliensis NP2: Glycine and Serine Metabolism
Organism: Nosocomiicoccus massiliensis NP2
9 reactions and 9 genes.
The model file names no subsystems; reactions are grouped by the subsystem or pathway that their identifiers have in BiGG, VMH, KEGG or MetaCyc, so a group may be only a fragment of its pathway.

- NADP+ + D-Serine ⇌ 2-Aminomalonate semialdehyde + H+ + NADPH in the cytosol. D-serine dehydrogenase, encoded by WP_040928568.1.
- NADP+ + L-Serine ⇌ 2-Aminomalonate semialdehyde + H+ + NADPH in the cytosol. L-serine dehydrogenase (EC 1.1.1.276), encoded by WP_040928568.1.
- ATP + (R)-Glycerate → D-Glycerate 2-phosphate + ADP + H+ in the cytosol. Glycerate kinase (EC 2.7.1.31), no gene assigned.
- 3-Phospho-D-glycerate + NAD+ → 3-Phosphohydroxypyruvate + H+ + NADH in the cytosol. Phosphoglycerate dehydrogenase (EC 1.1.1.95), encoded by WP_040929100.1 or WP_040929635.1.
- 3-Phosphohydroxypyruvate + L-Glutamate → 2-Oxoglutarate + O-Phospho-L-serine in the cytosol. Phosphoserine transaminase (EC 2.6.1.52), encoded by WP_040929636.1.
- H2O + O-Phospho-L-serine → Phosphate + L-Serine in the cytosol. Phosphoserine phosphatase (L-serine) (EC 3.1.3.3), encoded by WP_040929613.1.
- L-Serine + 5,6,7,8-Tetrahydrofolate ⇌ Glycine + H2O + 5,10-Methylenetetrahydrofolate in the cytosol. Glycine hydroxymethyltransferase, reversible (EC 2.1.2.1), encoded by WP_040928304.1.
- Acetyl-CoA + Glycine ⇌ L-2-Amino-3-oxobutanoate + CoA in the cytosol. Glycine C-acetyltransferase (EC 2.3.1.37), encoded by WP_040928636.1.
- L-Serine → Ammonium + Pyruvate in the cytosol. L-serine deaminase (EC 4.3.1.19), encoded by WP_040929206.1 and WP_040929207.1.